Cardiolipin Biosynthesis CL(i-14:0/15:0/i-16:0/a-21:0) (SMP0233185)

Organism: Homo sapiens
Category: Metabolite Pathway / Metabolic

Summary
Cardiolipin (CL) is an important component of the inner mitochondrial membrane where it constitutes about 20% of the total lipid composition. It is essential for the optimal function of numerous enzymes that are involved in mitochondrial energy metabolism (Wikipedia). Cardiolipin biosynthesis occurs mainly in the mitochondria, but there also exists an alternative synthesis route for CDP-diacylglycerol that takes place in the endoplasmic reticulum. This second route may supplement this pathway. All membrane-localized enzymes are coloured dark green in the image. First, dihydroxyacetone phosphate (or glycerone phosphate) from glycolysis is used by the cytosolic enzyme glycerol-3-phosphate dehydrogenase [NAD(+)] to synthesize sn-glycerol 3-phosphate. Second, the mitochondrial outer membrane enzyme glycerol-3-phosphate acyltransferase esterifies an acyl-group to the sn-1 position of sn-glycerol 3-phosphate to form 1-acyl-sn-glycerol 3-phosphate (lysophosphatidic acid or LPA). Third, the enzyme 1-acyl-sn-glycerol-3-phosphate acyltransferase converts LPA into phosphatidic acid (PA or 1,2-diacyl-sn-glycerol 3-phosphate) by esterifying an acyl-group to the sn-2 position of the glycerol backbone. PA is then transferred to the inner mitochondrial membrane to continue cardiolipin synthesis. Fourth, magnesium-dependent phosphatidate cytidylyltransferase catalyzes the conversion of PA into CDP-diacylglycerol. Fifth, CDP-diacylglycerol--glycerol-3-phosphate 3-phosphatidyltransferase synthesizes phosphatidylglycerophosphate (PGP). Sixth, phosphatidylglycerophosphatase and protein-tyrosine phosphatase dephosphorylates PGP to form phosphatidylglycerol (PG). Last, cardiolipin synthase catalyzes the synthesis of cardiolipin by transferring a phosphatidyl group from a second CDP-diacylglycerol to PG. It requires a divalent metal cation cofactor.

Reactions among these elements
1. Dihydroxyacetone phosphate + NADH => Glycerol 3-phosphate + NAD; catalysed by Glycerol-3-phosphate dehydrogenase [NAD(+)], cytoplasmic (GPD1)
2. Isotetradecanoyl-CoA + Glycerol 3-phosphate => Coenzyme A + LysoPA(i-14:0/0:0); catalysed by Glycerol-3-phosphate acyltransferase (GPAM)

Proteins
Glycerol-3-phosphate dehydrogenase [NAD(+)], cytoplasmic (GPD1, P21695); 1-Acyl-sn-glycerol-3-phosphate acyltransferase epsilon (AGPAT5, Q9NUQ2); Phosphatidate cytidylyltransferase 2 (CDS2, O95674); CDP-diacylglycerol--glycerol-3-phosphate 3-phosphatidyltransferase, mitochondrial (PGS1, Q32NB8); Phosphatidylglycerophosphatase and protein-tyrosine phosphatase 1 (PTPMT1, Q8WUK0); Cardiolipin synthase (CRLS1, Q9UJA2); Glycerol-3-phosphate acyltransferase

Genes in the diagram
GPAM

Metabolites
CDP-DG(i-16:0/a-21:0); Coenzyme A; Cytidine monophosphate; Cytidine triphosphate; Dihydroxyacetone phosphate; Glycerol 3-phosphate; Hydrogen Ion; Isotetradecanoyl-CoA; LysoPA(i-14:0/0:0); NAD; NADH; Pentadecanoyl-CoA; PG(16:0/16:0); Phosphate; Pyrophosphate; Water

References
PMID 16678169, PMID 21173190, PMID 22409430, PMID 18238778, PMID 24549054, PMID 7772607, PMID 14702039, PMID 17974005